GCA_001729785.1 (dienerlab/2026_strain_course): ARGSYN-SUCC-PWY
Organism: an organism or community that the file does not name
5 reactions and 8 genes.

1. hydrogen-carbonate:L-glutamine amido-ligase (ADP-forming, carbamate-phosphorylating) (rxn00414_c0), EC 6.3.5.5
   H2O + 2 ATP + L-Glutamine + H2CO3 => Phosphate + 2 H+ + 2 ADP + L-Glutamate + Carbamoylphosphate  (cytosol)
   Genes: CP017183_1_659 and CP017183_1_660

2. N2-succinyl-L-ornithine:2-oxoglutarate 5-aminotransferase (rxn02944_c0), EC 2.6.1.81
   2-Oxoglutarate + N2-Succinyl-L-ornithine <=> L-Glutamate + N-Succinyl-L-glutamate 5-semialdehyde  (cytosol)
   Genes: CP017183_1_1752 or CP017183_1_3708 or CP017183_1_3963 or CP017183_1_4037

3. L-Citrulline:L-aspartate ligase (AMP-forming) (rxn01434_c0), EC 6.3.4.5
   ATP + L-Aspartate + Citrulline => PPi + 2 H+ + AMP + L-Argininosuccinate  (cytosol)
   Genes: CP017183_1_3789

4. 2-(Nomega-L-arginino)succinate arginine-lyase (fumarate-forming) (rxn00802_c0), EC 4.3.2.1
   L-Argininosuccinate <=> Fumarate + L-Arginine  (cytosol)
   Genes: CP017183_1_4178

5. rxn07456 (rxn07456_c0), EC 6.3.5.5
   NH3 + 2 ATP + H2CO3 => Phosphate + 2 H+ + 2 ADP + Carbamoylphosphate  (cytosol)
   Genes: CP017183_1_659 and CP017183_1_660

Genes: CP017183_1_659, CP017183_1_660, CP017183_1_4178, CP017183_1_3789, CP017183_1_1752, CP017183_1_3708, CP017183_1_3963, CP017183_1_4037